Alcanivorax-pacificus (paromita98/RECONSTRUCTION-OF-GENOME-SCALE-METABOLIC-MODEL): ethylbenzene degradation (anaerobic)
Organism: Isoalcanivorax pacificus
19 reactions.

1. Succinyl-CoA:acetyl-CoA C-acyltransferase, EC 2.3.1.16
   CoA + 3-Oxoadipyl-CoA => Acetyl-CoA + Succinyl-CoA  (cytosol)

2. acetyl-CoA:propanoyl-CoA 2-C-acetyltransferase, EC 2.3.1.16
   Acetyl-CoA + Propionyl-CoA <=> CoA + 2-Methylacetoacetyl-CoA  (cytosol)

3. butanoyl-CoA:acetyl-CoA C-butanoyltransferase, EC 2.3.1.16
   Acetyl-CoA + Butyryl-CoA <=> CoA + 3-Oxohexanoyl-CoA  (cytosol)

4. Octanoyl-CoA:acetyl-CoA C-acyltransferase, EC 2.3.1.16
   Acetyl-CoA + Octanoyl-CoA <=> CoA + 3-Oxodecanoyl-CoA  (cytosol)

5. myristoyl-CoA:acetylCoA C-myristoyltransferase, EC 2.3.1.16
   Acetyl-CoA + Myristoyl-CoA <=> CoA + 3-Oxopalmitoyl-CoA  (cytosol)

6. Decanoyl-CoA:acetyl-CoA C-acyltransferase, EC 2.3.1.16
   Acetyl-CoA + Decanoyl-CoA <=> CoA + 3-Oxododecanoyl-CoA  (cytosol)

7. Hexanoyl-CoA:acetyl-CoA C-acyltransferase, EC 2.3.1.16
   Acetyl-CoA + Hexanoyl-CoA <=> CoA + 3-Oxooctanoyl-CoA  (cytosol)

8. rxn03796, EC 2.3.1.16
   CoA + Benzoyl acetyl-CoA <=> H+ + Acetyl-CoA + Benzoyl-CoA  (cytosol)

9. Acyl-CoA:acetyl-CoA C-acyltransferase, EC 2.3.1.16
   Acetyl-CoA + Acyl-CoA <=> CoA + 3-Oxoacyl-CoA  (cytosol)

10. Lauroyl-CoA:acetyl-CoA C-acyltransferase, EC 2.3.1.16
   Acetyl-CoA + Lauroyl-CoA <=> CoA + 3-Oxotetradecanoyl-CoA  (cytosol)

11. rxn07681, EC 2.3.1.16
   Acetyl-CoA + OPC6-CoA <=> CoA + 3-Oxo-OPC8-CoA  (cytosol)

12. rxn07685, EC 2.3.1.16
   Acetyl-CoA + OPC4-CoA <=> CoA + 3-Oxo-OPC6-CoA  (cytosol)

13. rxn07689, EC 2.3.1.16
   Acetyl-CoA + (+)-7-Isojasmonic acid CoA <=> CoA + 3-Oxo-OPC4-CoA  (cytosol)

14. rxn07727, EC 2.3.1.16
   Acetyl-CoA + (4Z,7Z,10Z,13Z,16Z,19Z)-Docosahexaenoyl-CoA <=> CoA + (6Z,9Z,12Z,15Z,18Z,21Z)-3-Oxotetracosahexa-6,9,12,15,18,21-enoyl-CoA  (cytosol)

15. rxn07743, EC 2.3.1.16
   Acetyl-CoA + (4Z,7Z,10Z,13Z,16Z)-Docosapentaenoyl-CoA <=> CoA + (6Z,9Z,12Z,15Z,18Z)-3-Oxotetracosapenta-6,9,12,15,18-enoyl-CoA  (cytosol)

16. 7-methyl-3-oxo-6-octenoyl-CoA:acetyl-CoA C-acyltransferase, EC 2.3.1.16
   CoA + 7-Methyl-3-oxo-6-octenoyl-CoA <=> Acetyl-CoA + 5-Methylhex-4-enoyl-CoA  (cytosol)

17. 3-methylcrotonyl-CoA:acetyl-CoA C-acyltransferase, EC 2.3.1.16
   CoA + 5-Methyl-3-oxo-4-hexenoyl-CoA <=> H+ + Acetyl-CoA + Dimethylacryloyl-CoA  (cytosol)

18. acetyl-CoA C-acyltransferase, putative / 3-ketoacyl-CoA thiolase, putative, EC 2.3.1.16
   CoA + 3alpha,7alpha-Dihydroxy-5beta-24-oxocholestanoyl-CoA => Propionyl-CoA + Chenodeoxyglycocholoyl-CoA  (cytosol)

19. 3-ketoacyl-CoA thiolase, EC 2.3.1.16
   CoA + 3-Oxostearoyl-CoA => H+ + Acetyl-CoA + Palmitoyl-CoA  (cytosol)